AGORA2 Bacillus cereus MC118: Sphingolipid metabolism
Organism: Bacillus cereus MC118
4 reactions and 8 genes.

- N-Acetyl-D-galactosaminyl-1,4-beta-N-acetylneuraminyl-2,3-alpha-D- galactosyl-1,4-beta-D-glucosylceramide + Water <-> N-acetylneuraminate + GA2 in the cytosol. N-Acetyl-D-galactosaminyl-(N-acetylneuraminyl)-D-galactosyl-D-glucosylceramide Hydrolase, encoded by II1_RS23895 or II1_RS26820 or II1_RS23080.
- beta-D-Galactosyl-1,4-beta-D-glucosylceramide + N-acetylneuraminate <-> alpha-N-acetylneuraminosyl-(2->3)-beta-D-galactosyl-(1->4)-beta-D-glucosylceramide(1-) + Water in the cytosol. (N-Acetylneuraminyl)-D-galactosyl-D-glucosylceramide hydrolase, encoded by II1_RS23895 or II1_RS23080 or II1_RS26820.
- Water + sphingomyelin betaine -> choline phosphate(1-) + N-acylsphingosine + proton in the cytosol. Sphingomyelin Phosphodiesterase (EC 3.1.4.12), encoded by II1_RS04585 or WP_002160580.1 or II1_RS16500 or WP_002160865.1 or II1_RS06455.
- N-acetylneuraminosyl-D-galactosyl-N-acetyl-D-galactosaminyl-(N-acetylneuraminosyl)-D-galactosyl-D-glucosylceramide dianion + Water -> N-acetylneuraminate + ganglioside GM1 in the cytosol. Sialidase, Cytosol (Neu2), encoded by II1_RS26820 or II1_RS23080 or II1_RS23895.

Genes: II1_RS23895, II1_RS26820, II1_RS23080, II1_RS04585, WP_002160580.1, II1_RS16500, WP_002160865.1, II1_RS06455